# Biosynthesis of secondary metabolites - Bradyrhizobium cosmicum (part 3 of 3)
KEGG pathway brs01110
Organism: Bradyrhizobium cosmicum (Prokaryotes > Bacteria > Alphaproteobacteria > Bradyrhizobium)
Derived from the reference map by orthology, which does not show that the pathway is active here.

[Further reactions]
- L-Ornithine <=> Putrescine. L-Ornithine <=> Putrescine + CO2 (R00670, EC 4.1.1.17). Catalysed by ornithine decarboxylase: S23_48190, speF (S23_63250).
- N-Methylputrescine <=> 1-Methylpyrrolinium. N-Methylputrescine + Oxygen + H+ <=> 1-Methylpyrrolinium + Hydrogen peroxide + Ammonia (R04027, EC 1.4.3.21). Catalysed by primary-amine oxidase: S23_36690, S23_45520.
- sn-Glycerol 3-phosphate <=> Glycerone phosphate. sn-Glycerol 3-phosphate + NAD+ <=> Glycerone phosphate + NADH + H+ (R00842, EC 1.1.1.94). Catalysed by glycerol-3-phosphate dehydrogenase (NAD(P)+): gpsA (S23_02620).
- sn-Glycerol 3-phosphate <=> Glycerone phosphate. sn-Glycerol 3-phosphate + NADP+ <=> Glycerone phosphate + NADPH + H+ (R00844, EC 1.1.1.94). Catalysed by glycerol-3-phosphate dehydrogenase (NAD(P)+): gpsA.
- sn-Glycerol 3-phosphate <=> Glycerone phosphate. sn-Glycerol 3-phosphate + FAD <=> Glycerone phosphate + FADH2 (R00848, EC 1.1.5.3). Catalysed by glycerol-3-phosphate dehydrogenase: glpD (S23_12210), glpD (S23_55740).
- sn-Glycerol 3-phosphate <=> 1-Acyl-sn-glycerol 3-phosphate. Acyl phosphate + sn-Glycerol 3-phosphate <=> 1-Acyl-sn-glycerol 3-phosphate + Orthophosphate (R12241, EC 2.3.1.275). Catalysed by acyl phosphate:glycerol-3-phosphate acyltransferase: S23_31170.
- D-Ribulose 5-phosphate <=> D-Xylulose 5-phosphate (R01529, EC 5.1.3.1). Catalysed by ribulose-phosphate 3-epimerase: rpe (S23_25720), S23_53940.
- 2-Polyprenyl-6-methoxyphenol <=> 2-Polyprenyl-6-methoxy-1,4-benzoquinone. 2-Polyprenyl-6-methoxyphenol + Oxygen <=> 2-Polyprenyl-6-methoxy-1,4-benzoquinone + H2O (R08773, EC 1.14.13.-). Catalysed by 2-octaprenyl-6-methoxyphenol hydroxylase: S23_02330, S23_35250.
- 2-Polyprenyl-6-methoxy-1,4-benzoquinone <=> 2-Polyprenyl-3-methyl-6-methoxy-1,4-benzoquinone. 2-Polyprenyl-6-methoxy-1,4-benzoquinone + S-Adenosyl-L-methionine <=> 2-Polyprenyl-3-methyl-6-methoxy-1,4-benzoquinone + S-Adenosyl-L-homocysteine (R08774). Catalysed by demethylmenaquinone methyltransferase / 2-methoxy-6-polyprenyl-1,4-benzoquinol methylase: ubiE.
- D-Fructose 6-phosphate <=> D-Fructose 1,6-bisphosphate. ATP + D-Fructose 6-phosphate <=> ADP + D-Fructose 1,6-bisphosphate (R00756, EC 2.7.1.11). Catalysed by 6-phosphofructokinase 2: S23_36470.
- D-Fructose 1,6-bisphosphate <=> Glycerone phosphate + D-Glyceraldehyde 3-phosphate (R01068, EC 4.1.2.13). Catalysed by fructose-bisphosphate aldolase, class I: S23_10960; fructose-bisphosphate aldolase, class II: S23_10970, cbbA (S23_53980).
- D-Glyceraldehyde 3-phosphate <=> Glycerone phosphate (R01015, EC 5.3.1.1). Catalysed by triosephosphate isomerase (TIM): tpiA (S23_33640).
- D-Glyceraldehyde 3-phosphate <=> 3-Phospho-D-glyceroyl phosphate. D-Glyceraldehyde 3-phosphate + Orthophosphate + NAD+ <=> 3-Phospho-D-glyceroyl phosphate + NADH + H+ (R01061, EC 1.2.1.12). Catalysed by glyceraldehyde 3-phosphate dehydrogenase (phosphorylating): gapA (S23_10990).
- D-Glyceraldehyde 3-phosphate + D-Fructose 6-phosphate <=> D-Erythrose 4-phosphate + D-Xylulose 5-phosphate. D-Fructose 6-phosphate + D-Glyceraldehyde 3-phosphate <=> D-Erythrose 4-phosphate + D-Xylulose 5-phosphate (R01067, EC 2.2.1.1). Catalysed by transketolase: tktA (S23_11000), S23_22510, S23_22520, cbbT (S23_53990).
- D-Glyceraldehyde 3-phosphate + Sedoheptulose 7-phosphate <=> D-Xylulose 5-phosphate + D-Ribose 5-phosphate. Sedoheptulose 7-phosphate + D-Glyceraldehyde 3-phosphate <=> D-Ribose 5-phosphate + D-Xylulose 5-phosphate (R01641, EC 2.2.1.1). Catalysed by transketolase: tktA, S23_22510, S23_22520, cbbT.
- D-Ribose 5-phosphate <=> 5-Phospho-alpha-D-ribose 1-diphosphate. ATP + D-Ribose 5-phosphate <=> AMP + 5-Phospho-alpha-D-ribose 1-diphosphate (R01049, EC 2.7.6.1). Catalysed by ribose-phosphate pyrophosphokinase: S23_48880, prsA (S23_60720).
- D-Ribose 5-phosphate <=> D-Ribulose 5-phosphate (R01056, EC 5.3.1.6). Catalysed by ribose 5-phosphate isomerase A: rpiA (S23_44940); ribose 5-phosphate isomerase B: S23_41990.
- D-Glyceraldehyde 3-phosphate + Sedoheptulose 7-phosphate <=> D-Erythrose 4-phosphate + D-Fructose 6-phosphate. Sedoheptulose 7-phosphate + D-Glyceraldehyde 3-phosphate <=> D-Erythrose 4-phosphate + D-Fructose 6-phosphate (R08575, EC 2.2.1.2). Catalysed by transaldolase / glucose-6-phosphate isomerase: S23_15550.
- D-Fructose 6-phosphate <=> D-Fructose 1,6-bisphosphate. D-Fructose 1,6-bisphosphate + H2O <=> D-Fructose 6-phosphate + Orthophosphate (R00762, EC 3.1.3.11). Catalysed by fructose-1,6-bisphosphatase I: cbbF (S23_54010); fructose-1,6-bisphosphatase II / sedoheptulose-1,7-bisphosphatase: glpX (S23_39180).
- L-2-Aminoadipate <=> 2-Oxoadipate. L-2-Aminoadipate + 2-Oxoglutarate <=> 2-Oxoadipate + L-Glutamate (R01939, EC 2.6.1.39). Catalysed by 2-aminoadipate transaminase: S23_53520.
- 2-Oxoadipate <=> Glutaryl-CoA. 2-Oxoadipate + CoA + NAD+ <=> Glutaryl-CoA + CO2 + NADH + H+ (R01933, EC 1.2.1.-). Catalysed by dihydrolipoyl dehydrogenase: lpdA, S23_33900; 2-oxoglutarate dehydrogenase E2 component (dihydrolipoamide succinyltransferase): sucB.
- Glutaryl-CoA <=> Crotonoyl-CoA. Glutaryl-CoA + Electron-transferring flavoprotein <=> Crotonoyl-CoA + Reduced electron-transferring flavoprotein + CO2 (R02488, EC 1.3.8.6). Catalysed by glutaryl-CoA dehydrogenase: gcdH (S23_53480).
- Indole <=> L-Tryptophan. L-Serine + Indole <=> L-Tryptophan + H2O (R00674, EC 4.2.1.20). Catalysed by tryptophan synthase alpha chain: trpA; tryptophan synthase beta chain: trpB.
- L-Arginine <=> Urea + L-Ornithine. L-Arginine + H2O <=> L-Ornithine + Urea (R00551, EC 3.5.3.1). Catalysed by arginase: S23_21710.
- Urea-1-carboxylate <=> CO2. Urea-1-carboxylate + H2O <=> 2 CO2 + 2 Ammonia (R00005, EC 3.5.1.54). Catalysed by allophanate hydrolase: S23_16890, S23_67620.
- Propanoyl-CoA <=> (S)-Methylmalonyl-CoA. ATP + Propanoyl-CoA + HCO3- <=> ADP + Orthophosphate + (S)-Methylmalonyl-CoA (R01859, EC 6.4.1.3). Catalysed by propionyl-CoA carboxylase alpha subunit: pccA (S23_30210); propionyl-CoA carboxylase beta subunit: S23_29240.
- Prephenate <=> 3-(4-Hydroxyphenyl)pyruvate. Prephenate + NAD+ <=> 3-(4-Hydroxyphenyl)pyruvate + CO2 + NADH + H+ (R01728, EC 1.3.1.12). Catalysed by cyclohexadieny/prephenate dehydrogenase: tyrC.
- Isocitrate <=> Oxalosuccinate. Isocitrate + NADP+ <=> Oxalosuccinate + NADPH + H+ (R01899, EC 1.1.1.42). Catalysed by isocitrate dehydrogenase: icdA (S23_24990).
- Oxalosuccinate <=> 2-Oxoglutarate. Oxalosuccinate <=> 2-Oxoglutarate + CO2 (R00268, EC 1.1.1.42). Catalysed by isocitrate dehydrogenase: icdA.
- (S)-Malate <=> Fumarate. (S)-Malate <=> Fumarate + H2O (R01082, EC 4.2.1.2). Catalysed by fumarate hydratase, class I: S23_24400; fumarate hydratase, class II: fumC (S23_18170).
- D-Glucose 1-phosphate <=> alpha-D-Glucose 6-phosphate (R00959, EC 5.4.2.2). Catalysed by phosphoglucomutase: celB (S23_56190); phosphomannomutase / phosphoglucomutase: S23_66610.
- alpha-D-Glucose 6-phosphate <=> beta-D-Glucose 6-phosphate (R02739, EC 5.3.1.9). Catalysed by transaldolase / glucose-6-phosphate isomerase: S23_15550.
- beta-D-Glucose 6-phosphate <=> D-Glucono-1,5-lactone 6-phosphate. beta-D-Glucose 6-phosphate + NADP+ <=> D-Glucono-1,5-lactone 6-phosphate + NADPH + H+ (R02736, EC 1.1.1.363, 1.1.1.49). Catalysed by glucose-6-phosphate 1-dehydrogenase: zwf (S23_15530).
- D-Glucono-1,5-lactone 6-phosphate <=> 6-Phospho-D-gluconate. D-Glucono-1,5-lactone 6-phosphate + H2O <=> 6-Phospho-D-gluconate (R02035, EC 3.1.1.31). Catalysed by 6-phosphogluconolactonase: S23_15520; 6-phosphogluconolactonase: S23_04680.
- 6-Phospho-D-gluconate <=> D-Ribulose 5-phosphate. 6-Phospho-D-gluconate + NADP+ <=> D-Ribulose 5-phosphate + CO2 + NADPH + H+ (R01528, EC 1.1.1.44). Catalysed by 6-phosphogluconate dehydrogenase: S23_15540.
- 6-Phospho-D-gluconate <=> D-Ribulose 5-phosphate. 6-Phospho-D-gluconate + NAD+ <=> D-Ribulose 5-phosphate + CO2 + NADH + H+ (R10221, EC 1.1.1.343). Catalysed by 6-phosphogluconate dehydrogenase: S23_15540.
- beta-D-Glucose 6-phosphate <=> D-Glucono-1,5-lactone 6-phosphate. beta-D-Glucose 6-phosphate + NAD+ <=> D-Glucono-1,5-lactone 6-phosphate + NADH + H+ (R10907, EC 1.1.1.363). Catalysed by glucose-6-phosphate 1-dehydrogenase: zwf.
- alpha-D-Glucose 6-phosphate <=> beta-D-Fructose 6-phosphate (R02740, EC 5.3.1.9). Catalysed by transaldolase / glucose-6-phosphate isomerase: S23_15550.
- alpha-D-Glucose 6-phosphate <=> D-Fructose 6-phosphate (R13199, EC 5.3.1.9). Catalysed by transaldolase / glucose-6-phosphate isomerase: S23_15550.
- D-Glucose 1-phosphate <=> D-Glucose 6-phosphate (R08639, EC 5.4.2.2). Catalysed by phosphoglucomutase: celB; phosphomannomutase / phosphoglucomutase: S23_66610.
- D-Glucose 6-phosphate <=> D-Glucose. ATP + D-Glucose <=> ADP + D-Glucose 6-phosphate (R00299, EC 2.7.1.2). Catalysed by glucokinase: S23_35620.
- D-Glucono-1,5-lactone <=> D-Gluconic acid. D-Glucono-1,5-lactone + H2O <=> D-Gluconic acid (R01519, EC 3.1.1.17). Catalysed by gluconolactonase: S23_16070, S23_18910, S23_45340, S23_50560, S23_51800, S23_51880.
- D-Gluconic acid <=> 6-Phospho-D-gluconate. ATP + D-Gluconic acid <=> ADP + 6-Phospho-D-gluconate (R01737, EC 2.7.1.12). Catalysed by gluconokinase: S23_15510.
- D-Glucose <=> D-Glucono-1,5-lactone. D-Glucose + Ubiquinone <=> D-Glucono-1,5-lactone + Ubiquinol (R06620, EC 1.1.5.2). Catalysed by quinoprotein glucose dehydrogenase: S23_24770.
- D-Glucose 6-phosphate <=> D-Fructose 6-phosphate (R00771, EC 5.3.1.9). Catalysed by transaldolase / glucose-6-phosphate isomerase: S23_15550.
- 1D-myo-Inositol 3-phosphate <=> myo-Inositol. 1D-myo-Inositol 3-phosphate + H2O <=> myo-Inositol + Orthophosphate (R01187, EC 3.1.3.25). Catalysed by myo-inositol-1(or 4)-monophosphatase: suhB (S23_10930), S23_61450.
- Starch <=> D-Glucose 1-phosphate. Starch + Orthophosphate <=> Amylose + D-Glucose 1-phosphate (R02111, EC 2.4.1.1). Catalysed by glycogen phosphorylase: glgP (S23_07670); 4-alpha-glucanotransferase: S23_15480.
- Starch <=> Maltose + Dextrin. Starch <=> Dextrin + Maltose (R02112, EC 3.2.1.1). Catalysed by maltose alpha-D-glucosyltransferase / alpha-amylase: treS (S23_15460), S23_69070.
- Maltodextrin <=> Maltose. Maltodextrin + H2O <=> Maltose (R11262, EC 3.2.1.1). Catalysed by maltose alpha-D-glucosyltransferase / alpha-amylase: treS, S23_69070.
- 1-Hydroxy-1,2-dihydrolycopene <=> 3,4-Dihydroanhydrorhodovibrin. 1-Hydroxy-1,2-dihydrolycopene + S-Adenosyl-L-methionine <=> 3,4-Dihydroanhydrorhodovibrin + S-Adenosyl-L-homocysteine (R07527, EC 2.1.1.210). Catalysed by demethylspheroidene O-methyltransferase: crtF.
- 3,4-Dihydroanhydrorhodovibrin <=> 3',4'-Dihydrorhodovibrin. 3,4-Dihydroanhydrorhodovibrin + H2O <=> 3',4'-Dihydrorhodovibrin (R07528, EC 4.2.1.131). Catalysed by carotenoid 1,2-hydratase: crtC.
- 3',4'-Dihydrorhodovibrin <=> 3,4,3',4'-Tetrahydrospirilloxanthin. 3',4'-Dihydrorhodovibrin + S-Adenosyl-L-methionine <=> 3,4,3',4'-Tetrahydrospirilloxanthin + S-Adenosyl-L-homocysteine (R07529, EC 2.1.1.210). Catalysed by demethylspheroidene O-methyltransferase: crtF.
- L-Homoserine <=> O-Succinyl-L-homoserine. Succinyl-CoA + L-Homoserine <=> CoA + O-Succinyl-L-homoserine (R01777, EC 2.3.1.46). Catalysed by homoserine O-acetyltransferase/O-succinyltransferase: S23_09240, S23_16310, metX (S23_63940); homoserine O-succinyltransferase/O-acetyltransferase: S23_05630.
- Succinate <=> Succinyl-CoA. ATP + Succinate + CoA <=> ADP + Orthophosphate + Succinyl-CoA (R00405, EC 6.2.1.5). Catalysed by succinyl-CoA synthetase alpha subunit: sucD (S23_03890); succinyl-CoA synthetase beta subunit: sucC (S23_03870).
- Succinate <=> Fumarate. Quinone + Succinate <=> Hydroquinone + Fumarate (R02164, EC 1.3.5.1). Catalysed by succinate dehydrogenase flavoprotein subunit: sdhA (S23_03240); succinate dehydrogenase iron-sulfur subunit: sdhB (S23_03230); succinate dehydrogenase cytochrome b subunit: sdhC (S23_03260); succinate dehydrogenase membrane anchor subunit: sdhD (S23_03250).
- Succinate <=> Succinyl-CoA. Succinyl-CoA + Acetate <=> Acetyl-CoA + Succinate (R10343, EC 2.8.3.18). Catalysed by succinyl-CoA:acetate CoA-transferase: S23_04740.
- L-Threonine <=> Glycine. L-Threonine <=> Glycine + Acetaldehyde (R00751, EC 4.1.2.48). Catalysed by threonine aldolase: S23_25400.
- L-Threonine <=> 2-Oxobutanoate. L-Threonine <=> 2-Oxobutanoate + Ammonia (R00996, EC 4.3.1.19). Catalysed by threonine dehydratase: S23_18360, ilvA, S23_34290.
- Chlorobactene <=> Hydroxychlorobactene. Chlorobactene + H2O <=> Hydroxychlorobactene (R07543, EC 4.2.1.131). Catalysed by carotenoid 1,2-hydratase: crtC.
- Penicillin <=> Penicilloic acid. Penicillin + H2O <=> Penicilloic acid (R06363, EC 3.5.2.6). Catalysed by beta-lactamase class A: bla (S23_68730).
- Fe-coproporphyrin III <=> Coproporphyrin III. Fe-coproporphyrin III + 2 H+ <=> Coproporphyrin III + Fe2+ (R11329, EC 4.99.1.9). Catalysed by protoporphyrin/coproporphyrin ferrochelatase: hemH.
- Aminofructose 6-phosphate <=> Iminoerythrose 4-phosphate. Aminofructose 6-phosphate + D-Ribose 5-phosphate <=> Iminoerythrose 4-phosphate + Sedoheptulose 7-phosphate (R06590, EC 2.2.1.1). Catalysed by transketolase: tktA, S23_22510, S23_22520, cbbT.
- Cadaverine <=> 5-Aminopentanal. Cadaverine + H2O + Oxygen <=> 5-Aminopentanal + Ammonia + Hydrogen peroxide (R06740, EC 1.4.3.21). Catalysed by primary-amine oxidase: S23_36690, S23_45520.
- AMP <=> ADP. ATP + AMP <=> 2 ADP (R00127, EC 2.7.4.3). Catalysed by adenylate kinase: S23_29010.
- IMP <=> 1-(5'-Phosphoribosyl)-5-formamido-4-imidazolecarboxamide. IMP + H2O <=> 1-(5'-Phosphoribosyl)-5-formamido-4-imidazolecarboxamide (R01127, EC 3.5.4.10). Catalysed by phosphoribosylaminoimidazolecarboxamide formyltransferase / IMP cyclohydrolase: purH (S23_02530).
- IMP <=> Xanthosine 5'-phosphate. IMP + NAD+ + H2O <=> Xanthosine 5'-phosphate + NADH + H+ (R01130, EC 1.1.1.205). Catalysed by IMP dehydrogenase: guaB (S23_42690).
- Xanthosine 5'-phosphate <=> Xanthine. Xanthosine 5'-phosphate + Diphosphate <=> Xanthine + 5-Phospho-alpha-D-ribose 1-diphosphate (R02142, EC 2.4.2.22). Catalysed by xanthine phosphoribosyltransferase: gpt (S23_26380).
- Xanthosine 5'-phosphate <=> Xanthosine. Xanthosine 5'-phosphate + H2O <=> Xanthosine + Orthophosphate (R02719, EC 3.1.3.5). Catalysed by 5'-nucleotidase: S23_53180; 5'/3'-nucleotidase: surE (S23_34190).
- Sulfate <=> Adenylyl sulfate. ATP + Sulfate <=> Diphosphate + Adenylyl sulfate (R00529, EC 2.7.7.4). Catalysed by bifunctional enzyme CysN/CysC: S23_10390; sulfate adenylyltransferase subunit 2: cysD (S23_10400).
- N-Acetylornithine <=> L-Ornithine. N-Acetylornithine + H2O <=> Acetate + L-Ornithine (R00669, EC 3.5.1.16). Catalysed by acetylornithine deacetylase: S23_28540, S23_41010.
- Ethanol <=> Acetaldehyde. Ethanol + NAD+ <=> Acetaldehyde + NADH + H+ (R00754, EC 1.1.1.1). Catalysed by S-(hydroxymethyl)glutathione dehydrogenase / alcohol dehydrogenase: S23_08870, adhC (S23_20800); alcohol dehydrogenase, propanol-preferring: S23_22060, S23_25980, S23_41610, S23_52140.
- 5-Phosphoribosylamine <=> 5-Phospho-alpha-D-ribose 1-diphosphate. 5-Phosphoribosylamine + Diphosphate + L-Glutamate <=> L-Glutamine + 5-Phospho-alpha-D-ribose 1-diphosphate + H2O (R01072, EC 2.4.2.14). Catalysed by amidophosphoribosyltransferase: purF (S23_42050).
- L-Leucine <=> 4-Methyl-2-oxopentanoate. L-Leucine + 2-Oxoglutarate <=> 4-Methyl-2-oxopentanoate + L-Glutamate (R01090, EC 2.6.1.42). Catalysed by branched-chain amino acid aminotransferase: ilvE, S23_60900.
- Butanoyl-CoA <=> Crotonoyl-CoA. Butanoyl-CoA + FAD <=> FADH2 + Crotonoyl-CoA (R01175, EC 1.3.8.7). Catalysed by acyl-CoA dehydrogenase: S23_06630, S23_06880, S23_15020, S23_19840, S23_28520, S23_43840, S23_50120, S23_50660, S23_50730, S23_58690, S23_58980, S23_68250, acd (S23_68550).
- Phenyllactate <=> Phenylpyruvate. Phenyllactate + NAD+ <=> Phenylpyruvate + NADH + H+ (R01370, EC 1.1.1.237). Catalysed by hydroxycarboxylate dehydrogenase B: S23_50980.
- Phenyllactate <=> Phenylpyruvate. Phenyllactate + NADP+ <=> Phenylpyruvate + NADPH + H+ (R01371, EC 1.1.1.237). Catalysed by hydroxycarboxylate dehydrogenase B: S23_50980.
- alpha-D-Glucose <=> beta-D-Glucose (R01602, EC 5.1.3.3). Catalysed by aldose 1-epimerase: S23_47910.
- beta-D-Glucose <=> beta-D-Glucose 6-phosphate. ATP + beta-D-Glucose <=> ADP + beta-D-Glucose 6-phosphate (R01600, EC 2.7.1.2). Catalysed by glucokinase: S23_35620.
- Apo-[acyl-carrier protein] <=> Acyl-carrier protein. CoA + Apo-[acyl-carrier protein] <=> Adenosine 3',5'-bisphosphate + Acyl-carrier protein (R01625, EC 2.7.8.7). Catalysed by holo-[acyl-carrier protein] synthase: acpS (S23_31480).
- alpha-D-Glucose <=> alpha-D-Glucose 6-phosphate. ATP + alpha-D-Glucose <=> ADP + alpha-D-Glucose 6-phosphate (R01786, EC 2.7.1.2). Catalysed by glucokinase: S23_35620.
- (S)-3-Hydroxybutanoyl-CoA <=> Acetoacetyl-CoA. (S)-3-Hydroxybutanoyl-CoA + NAD+ <=> Acetoacetyl-CoA + NADH + H+ (R01975, EC 1.1.1.35). Catalysed by 3-hydroxyacyl-CoA dehydrogenase / enoyl-CoA hydratase / 3-hydroxybutyryl-CoA epimerase: fadB (S23_07750), S23_55820.
- N-Acetylornithine <=> N-Acetyl-L-glutamate 5-semialdehyde. N-Acetylornithine + 2-Oxoglutarate <=> N-Acetyl-L-glutamate 5-semialdehyde + L-Glutamate (R02283, EC 2.6.1.11). Catalysed by acetylornithine/N-succinyldiaminopimelate aminotransferase: argD (S23_35290), argD (S23_67210).
- Prunasin <=> Mandelonitrile. Prunasin + H2O <=> Mandelonitrile + D-Glucose (R02558, EC 3.2.1.21). Catalysed by beta-glucosidase: S23_21180.
- Long-chain alcohol <=> Wax ester. Long-chain acyl-CoA + Long-chain alcohol <=> CoA + Wax ester (R13459, EC 2.3.1.75). Catalysed by wax synthase / diacylglycerol O-acyltransferase: S23_51360.
- Prunasin <=> Amygdalin. Prunasin + D-Glucose <=> Amygdalin + H2O (R02985, EC 3.2.1.21). Catalysed by beta-glucosidase: S23_21180.
- (S)-3-Hydroxybutanoyl-CoA <=> Crotonoyl-CoA. (S)-3-Hydroxybutanoyl-CoA <=> Crotonoyl-CoA + H2O (R03026, EC 4.2.1.150, 4.2.1.17). Catalysed by enoyl-CoA hydratase: fadB (S23_49640); short-chain-enoyl-CoA hydratase: S23_26590, S23_36750, S23_42890; 3-hydroxyacyl-CoA dehydrogenase / enoyl-CoA hydratase / 3-hydroxybutyryl-CoA epimerase: fadB, S23_55820.
- (S)-2-Methylbutanoyl-CoA <=> 2-Methylbut-2-enoyl-CoA. (S)-2-Methylbutanoyl-CoA + Acceptor <=> 2-Methylbut-2-enoyl-CoA + Reduced acceptor (R03172, EC 1.3.8.7). Catalysed by acyl-CoA dehydrogenase: S23_06630, S23_06880, S23_15020, S23_19840, S23_28520, S23_43840, S23_50120, S23_50660, S23_50730, S23_58690, S23_58980, S23_68250, acd.
- (R)-3-(4-Hydroxyphenyl)lactate <=> 3-(4-Hydroxyphenyl)pyruvate. (R)-3-(4-Hydroxyphenyl)lactate + NAD+ <=> 3-(4-Hydroxyphenyl)pyruvate + NADH + H+ (R03337, EC 1.1.1.237). Catalysed by hydroxycarboxylate dehydrogenase B: S23_50980.
- (R)-3-(4-Hydroxyphenyl)lactate <=> 3-(4-Hydroxyphenyl)pyruvate. (R)-3-(4-Hydroxyphenyl)lactate + NADP+ <=> 3-(4-Hydroxyphenyl)pyruvate + NADPH + H+ (R03339, EC 1.1.1.237). Catalysed by hydroxycarboxylate dehydrogenase B: S23_50980.
- 5-Phosphoribosylamine <=> 5'-Phosphoribosylglycinamide. ATP + 5-Phosphoribosylamine + Glycine <=> ADP + Orthophosphate + 5'-Phosphoribosylglycinamide (R04144, EC 6.3.4.13). Catalysed by phosphoribosylamine---glycine ligase: purD (S23_61300).
- 5'-Phosphoribosylglycinamide <=> 5'-Phosphoribosyl-N-formylglycinamide. 10-Formyltetrahydrofolate + 5'-Phosphoribosylglycinamide <=> Tetrahydrofolate + 5'-Phosphoribosyl-N-formylglycinamide (R04325, EC 2.1.2.2). Catalysed by phosphoribosylglycinamide formyltransferase 1: purN (S23_41360).
- 5'-Phosphoribosyl-N-formylglycinamide <=> 2-(Formamido)-N1-(5'-phosphoribosyl)acetamidine. ATP + 5'-Phosphoribosyl-N-formylglycinamide + L-Glutamine + H2O <=> ADP + Orthophosphate + 2-(Formamido)-N1-(5'-phosphoribosyl)acetamidine + L-Glutamate (R04463, EC 6.3.5.3). Catalysed by phosphoribosylformylglycinamidine synthase subunit PurS: S23_25220; phosphoribosylformylglycinamidine synthase subunit PurQ / glutaminase: purQ; phosphoribosylformylglycinamidine synthase subunit PurL: purL (S23_25270).
- 2-(Formamido)-N1-(5'-phosphoribosyl)acetamidine <=> Aminoimidazole ribotide. ATP + 2-(Formamido)-N1-(5'-phosphoribosyl)acetamidine <=> ADP + Orthophosphate + Aminoimidazole ribotide (R04208, EC 6.3.3.1). Catalysed by phosphoribosylformylglycinamidine cyclo-ligase: garS (S23_41370).
- Aminoimidazole ribotide <=> 5-Carboxyamino-1-(5-phospho-D-ribosyl)imidazole. ATP + Aminoimidazole ribotide + HCO3- <=> ADP + Orthophosphate + 5-Carboxyamino-1-(5-phospho-D-ribosyl)imidazole (R07404, EC 6.3.4.18). Catalysed by 5-(carboxyamino)imidazole ribonucleotide synthase: purK (S23_12110).
- 5-Carboxyamino-1-(5-phospho-D-ribosyl)imidazole <=> 1-(5-Phospho-D-ribosyl)-5-amino-4-imidazolecarboxylate (R07405, EC 5.4.99.18). Catalysed by 5-(carboxyamino)imidazole ribonucleotide mutase: purE (S23_12120).
- 1-(5-Phospho-D-ribosyl)-5-amino-4-imidazolecarboxylate <=> 1-(5'-Phosphoribosyl)-5-amino-4-(N-succinocarboxamide)-imidazole. ATP + 1-(5-Phospho-D-ribosyl)-5-amino-4-imidazolecarboxylate + L-Aspartate <=> ADP + Orthophosphate + 1-(5'-Phosphoribosyl)-5-amino-4-(N-succinocarboxamide)-imidazole (R04591, EC 6.3.2.6). Catalysed by phosphoribosylaminoimidazole-succinocarboxamide synthase: purC (S23_00170), S23_25210.
- 1-(5'-Phosphoribosyl)-5-amino-4-(N-succinocarboxamide)-imidazole <=> 1-(5'-Phosphoribosyl)-5-amino-4-imidazolecarboxamide. 1-(5'-Phosphoribosyl)-5-amino-4-(N-succinocarboxamide)-imidazole <=> Fumarate + 1-(5'-Phosphoribosyl)-5-amino-4-imidazolecarboxamide (R04559, EC 4.3.2.2). Catalysed by adenylosuccinate lyase: purB (S23_25620).
- 1-(5'-Phosphoribosyl)-5-amino-4-imidazolecarboxamide <=> 1-(5'-Phosphoribosyl)-5-formamido-4-imidazolecarboxamide. 10-Formyltetrahydrofolate + 1-(5'-Phosphoribosyl)-5-amino-4-imidazolecarboxamide <=> Tetrahydrofolate + 1-(5'-Phosphoribosyl)-5-formamido-4-imidazolecarboxamide (R04560, EC 2.1.2.3). Catalysed by phosphoribosylaminoimidazolecarboxamide formyltransferase / IMP cyclohydrolase: purH.
- (2S,3S)-3-Hydroxy-2-methylbutanoyl-CoA <=> 2-Methylacetoacetyl-CoA. (2S,3S)-3-Hydroxy-2-methylbutanoyl-CoA + NAD+ <=> 2-Methylacetoacetyl-CoA + NADH + H+ (R04203, EC 1.1.1.35). Catalysed by 3-hydroxyacyl-CoA dehydrogenase / enoyl-CoA hydratase / 3-hydroxybutyryl-CoA epimerase: fadB, S23_55820.
- (2S,3S)-3-Hydroxy-2-methylbutanoyl-CoA <=> 2-Methylbut-2-enoyl-CoA. (2S,3S)-3-Hydroxy-2-methylbutanoyl-CoA <=> 2-Methylbut-2-enoyl-CoA + H2O (R04204, EC 4.2.1.17). Catalysed by enoyl-CoA hydratase: fadB; 3-hydroxyacyl-CoA dehydrogenase / enoyl-CoA hydratase / 3-hydroxybutyryl-CoA epimerase: fadB, S23_55820.
- 2-Octaprenyl-6-methoxy-1,4-benzoquinone <=> 2-Octaprenyl-3-methyl-6-methoxy-1,4-benzoquinone. 2-Octaprenyl-6-methoxy-1,4-benzoquinone + S-Adenosyl-L-methionine <=> 2-Octaprenyl-3-methyl-6-methoxy-1,4-benzoquinone + S-Adenosyl-L-homocysteine (R04990). Catalysed by demethylmenaquinone methyltransferase / 2-methoxy-6-polyprenyl-1,4-benzoquinol methylase: ubiE.
- Ethanol <=> Acetaldehyde. Ethanol + 2 Ferricytochrome c <=> 2 Ferrocytochrome c + Acetaldehyde + 2 H+ (R05198, EC 1.1.2.8). Catalysed by alcohol dehydrogenase (cytochrome c): S23_20730, exaA (S23_20880).
- 2-Octaprenyl-3-methyl-5-hydroxy-6-methoxy-1,4-benzoquinone <=> Ubiquinone-8. 2-Octaprenyl-3-methyl-5-hydroxy-6-methoxy-1,4-benzoquinone + S-Adenosyl-L-methionine <=> Ubiquinone-8 + S-Adenosyl-L-homocysteine (R05614, EC 2.1.1.64). Catalysed by 2-polyprenyl-6-hydroxyphenyl methylase / 3-demethylubiquinone-9 3-methyltransferase: ubiG, S23_23160.
- Chlorophyllide <=> Protochlorophyllide. Chlorophyllide + Oxidized ferredoxin + 2 ADP + 2 Orthophosphate <=> Protochlorophyllide + Reduced ferredoxin + 2 ATP + 2 H2O (R06282, EC 1.3.7.7). Catalysed by light-independent protochlorophyllide reductase subunit L: bchL (S23_19410); light-independent protochlorophyllide reductase subunit N: bchN (S23_19380); light-independent protochlorophyllide reductase subunit B: bchB (S23_19390).
- Chlorophyllide <=> Chlorophyll a. Chlorophyllide + Phytyl diphosphate <=> Chlorophyll a + Diphosphate (R06284, EC 2.5.1.62). Catalysed by chlorophyll/bacteriochlorophyll a synthase: bchG (S23_19270).
- Chlorophyllide b <=> Chlorophyll b. Chlorophyllide b + Phytyl diphosphate <=> Chlorophyll b + Diphosphate (R09067, EC 2.5.1.62). Catalysed by chlorophyll/bacteriochlorophyll a synthase: bchG.
- Chlorophyllide <=> 3-Vinylbacteriochlorophyllide a. Chlorophyllide + 2 Reduced ferredoxin + ATP + H2O + 2 H+ <=> 3-Vinylbacteriochlorophyllide a + 2 Oxidized ferredoxin + ADP + Orthophosphate (R09053, EC 1.3.7.15). Catalysed by 3,8-divinyl chlorophyllide a/chlorophyllide a reductase subunit X: bchX (S23_19180); 3,8-divinyl chlorophyllide a/chlorophyllide a reductase subunit Y: bchY (S23_19190); 3,8-divinyl chlorophyllide a/chlorophyllide a reductase subunit Z: bchZ (S23_19200).
- 3-Vinylbacteriochlorophyllide a <=> 3-Hydroxyethylbacteriochlorophyllide a. 3-Vinylbacteriochlorophyllide a + H2O <=> 3-Hydroxyethylbacteriochlorophyllide a (R09054, EC 4.2.1.165). Catalysed by 3-vinyl bacteriochlorophyllide hydratase: bchF (S23_19370).
- 3-Hydroxyethylbacteriochlorophyllide a <=> Bacteriochlorophyllide a. 3-Hydroxyethylbacteriochlorophyllide a + NAD+ <=> Bacteriochlorophyllide a + NADH + H+ (R09055, EC 1.1.1.396). Catalysed by bacteriochlorophyllide a dehydrogenase: bchC (S23_19170).
- Bacteriochlorophyllide a <=> Geranylgeranyl bacteriochlorophyllide a. Geranylgeranyl diphosphate + Bacteriochlorophyllide a <=> Geranylgeranyl bacteriochlorophyllide a + Diphosphate (R11514, EC 2.5.1.133). Catalysed by chlorophyll/bacteriochlorophyll a synthase: bchG.
- Chlorophyllide <=> 3-Hydroxyethylchlorophyllide a. Chlorophyllide + H2O <=> 3-Hydroxyethylchlorophyllide a (R09059, EC 4.2.1.165). Catalysed by 3-vinyl bacteriochlorophyllide hydratase: bchF.
- 3-Hydroxyethylchlorophyllide a <=> 3-Hydroxyethylbacteriochlorophyllide a. 3-Hydroxyethylchlorophyllide a + 2 Reduced ferredoxin + ATP + H2O + 2 H+ <=> 3-Hydroxyethylbacteriochlorophyllide a + 2 Oxidized ferredoxin + ADP + Orthophosphate (R09060, EC 1.3.7.15). Catalysed by 3,8-divinyl chlorophyllide a/chlorophyllide a reductase subunit X: bchX; 3,8-divinyl chlorophyllide a/chlorophyllide a reductase subunit Y: bchY; 3,8-divinyl chlorophyllide a/chlorophyllide a reductase subunit Z: bchZ.
- Diplopterol <=> Squalene. Squalene + H2O <=> Diplopterol (R07323, EC 4.2.1.129). Catalysed by squalene-hopene/tetraprenyl-beta-curcumene cyclase: shc (S23_49930).
- Bacteriochlorophyll a <=> Geranylgeranyl bacteriochlorophyllide a. Bacteriochlorophyll a + 3 NADP+ <=> Geranylgeranyl bacteriochlorophyllide a + 3 NADPH + 3 H+ (R11226, EC 1.3.1.111). Catalysed by geranylgeranyl diphosphate/geranylgeranyl-bacteriochlorophyllide a reductase: bchP.
- UDP-glucose <=> D-Glucose 1-phosphate. UTP + D-Glucose 1-phosphate <=> Diphosphate + UDP-glucose (R00289, EC 2.7.7.9). Catalysed by UTP--glucose-1-phosphate uridylyltransferase: exoN (S23_10690).
- D-Fructose <=> D-Fructose 6-phosphate. ATP + D-Fructose <=> ADP + D-Fructose 6-phosphate (R00760, EC 2.7.1.4). Catalysed by fructokinase: S23_47710.
- Sucrose <=> D-Fructose. Sucrose + H2O <=> D-Fructose + D-Glucose (R00801, EC 3.2.1.20). Catalysed by alpha-glucosidase: aglA (S23_69080).
- UDP-glucose <=> alpha,alpha'-Trehalose 6-phosphate. UDP-glucose + alpha-D-Glucose 6-phosphate <=> UDP + alpha,alpha'-Trehalose 6-phosphate (R02737, EC 2.4.1.15). Catalysed by trehalose 6-phosphate synthase: otsA (S23_05080).
- alpha,alpha'-Trehalose 6-phosphate <=> alpha,alpha-Trehalose. alpha,alpha'-Trehalose 6-phosphate + H2O <=> alpha,alpha-Trehalose + Orthophosphate (R02778, EC 3.1.3.12). Catalysed by trehalose 6-phosphate phosphatase: otsB (S23_05070).
- Prephytoene diphosphate <=> all-trans-Phytoene + Diphosphate (R07270, EC 2.5.1.32). Catalysed by 15-cis-phytoene synthase: crtB, S23_34280.
- Enzyme N6-(dihydrolipoyl)lysine + NAD+ <=> Enzyme N6-(lipoyl)lysine + NADH + H+ (R07618, EC 1.8.1.4). Catalysed by dihydrolipoyl dehydrogenase: lpdA, S23_33900.

[Other genes on the map]
- S23_63280: homospermidine synthase [K00808; EC 2.5.1.44]
- ppdK (S23_54440): pyruvate phosphate dikinase [K01006; EC 2.7.9.1]
- S23_54690: pyruvate phosphate dikinase [K01006; EC 2.7.9.1]
- plsX (S23_31890): putative glycerol-3-phosphate acyltransferase PlsX [K03621; EC 2.3.1.274]

[Modules complete in this genome]
- Valine/isoleucine biosynthesis, pyruvate => valine / 2-oxobutanoate => isoleucine (M00019)
- Cysteine biosynthesis, serine => cysteine (M00021)
- Shikimate pathway, phosphoenolpyruvate + erythrose-4P => chorismate (M00022)
- Tryptophan biosynthesis, chorismate => tryptophan (M00023)
- Histidine biosynthesis, PRPP => histidine (M00026)
- Glyoxylate cycle (M00012)
- Threonine biosynthesis, aspartate => homoserine => threonine (M00018)
- Lycopene biosynthesis, geranylgeranyl-PP => lycopene (M00097)
- Trehalose biosynthesis, D-glucose-1P => trehalose (M00565)
- Leucine biosynthesis, 2-oxoisovalerate => 2-oxoisocaproate (M00432)
- Spirilloxanthin biosynthesis, bacteria, lycopene => spirilloxanthin (M01039)
